One subsystem of protein (tomstoten/bionetwork_project), a genome-scale metabolic model of an organism or community that the file does not name: 3 reactions and 3 genes.
The model file names no subsystems; reactions are grouped by the subsystem or pathway that their identifiers have in BiGG, VMH, KEGG or MetaCyc, so a group may be only a fragment of its pathway.
The model names genes by KEGG entries, such as mhe:MHC_00305. These are probably homologs, not this organism's own genes.

reaction | equation | compartment | EC | gene rule | PMID
3-Mercaptolactate:NAD+ oxidoreductase | 3-Mercaptolactate + NAD ⇌ Mercaptopyruvate + NADH + H+ | cytosol | 1.1.1.27 | mhe:MHC_00305 | -
Methionine Adenosyltransferase | H2O + ATP + L-Methionine → Phosphate + PPi + S-Adenosyl-L-methionine + H+ | cytosol | 2.5.1.6 | mhe:MHC_05675 | -
DNA (cytosine-5-)-methyltransferase | DNA cytosine + S-Adenosyl-L-methionine ⇌ DNA 5-methylcytosine + S-Adenosyl-homocysteine + H+ | cytosol | 2.1.1.37 | mss:MSU_0397 | -

Subsystem: Cysteine and methionine metabolism